AGORA 1.03 Escherichia albertii TW07627: Phenylalanine metabolism
Organism: Escherichia albertii TW07627
14 reactions and 24 genes.

1. L-Arogenate hydro-lyase, EC 4.2.1.51, 4.2.1.91
   L-Arogenate + H+ → CO2 + H2O + L-phenylalanine  (cytosol)
   Genes: g.1841.peg.3057

2. Phenylalanine Transaminase, EC 2.6.1.1, 2.6.1.5, 2.6.1.57
   2-Oxoglutarate + L-phenylalanine ⇌ L-glutamate(1-) + keto-phenylpyruvate  (cytosol)
   Genes: 502347.3.peg.1828

3. Phenylpyruvate:Oxygen Oxidoreductase (Hydroxylating, Decarboxylating), EC 1.13.11.27
   O2 + keto-phenylpyruvate → 2-Hydroxyphenylacetate + CO2  (cytosol)
   Genes: ((g.1841.peg.3315)) or ((g.1841.peg.3315))

4. L-Phenylalanine Carboxy-Lyase, EC 4.1.1.28, 4.1.1.53
   H+ + L-phenylalanine → CO2 + 2-phenylethanaminium  (cytosol)
   Genes: g.1841.peg.4623

5. 3-deoxy-D-arabino-heptulosonate 7-phosphate synthetase, EC 2.5.1.54
   D-Erythrose 4-phosphate + H2O + Phosphoenolpyruvate → 2-Dehydro-3-deoxy-D-arabino-heptonate 7-phosphate + phosphate  (cytosol)
   Genes: g.1841.peg.1162 or g.1841.peg.707 or g.1841.peg.140

6. 3-dehydroquinate synthase, EC 4.2.3.4
   2-Dehydro-3-deoxy-D-arabino-heptonate 7-phosphate → 3-Dehydroquinate + phosphate  (cytosol)
   Genes: g.1841.peg.3946

7. 3-dehydroquinate dehydratase, irreversible, EC 4.2.1.10
   3-Dehydroquinate → 3-Dehydroshikimate + H2O  (cytosol)
   Genes: g.1841.peg.1824

8. shikimate dehydrogenase, EC 1.1.1.25, 1.1.1.282
   3-Dehydroshikimate + H+ + NADPH ⇌ NADP+ + Shikimate  (cytosol)
   Genes: ((g.1841.peg.2748 or g.1841.peg.3514)) or ((g.1841.peg.1790)) or ((g.1841.peg.1556))

9. shikimate kinase, EC 2.7.1.71
   ATP + Shikimate → ADP + H+ + Shikimate 5-phosphate  (cytosol)
   Genes: 502347.3.peg.2963 or 502347.3.peg.4042

10. 3-phosphoshikimate 1-carboxyvinyltransferase, EC 2.5.1.19
   Phosphoenolpyruvate + Shikimate 5-phosphate ⇌ 5-O-(1-Carboxyvinyl)-3-phosphoshikimate + phosphate  (cytosol)
   Genes: 502347.3.peg.3314

11. chorismate synthase, EC 4.2.3.5
   5-O-(1-Carboxyvinyl)-3-phosphoshikimate → chorismate + phosphate  (cytosol)
   Genes: 502347.3.peg.1499

12. chorismate mutase, EC 5.4.99.5
   chorismate → Prephenate  (cytosol)
   Genes: 502347.3.peg.1236 or 502347.3.peg.1237

13. L-arogenate:2-oxoglutarate aminotransferase
   L-Arogenate + Oxaloacetate ⇌ L-aspartate(1-) + Prephenate  (cytosol)
   Genes: 502347.3.peg.1184 or 502347.3.peg.1828 or 502347.3.peg.2312 or 502347.3.peg.314 or 502347.3.peg.3292 or 502347.3.peg.3780

14. prephenate dehydratase, EC 4.2.1.51, 4.2.1.91
   H+ + Prephenate → CO2 + H2O + keto-phenylpyruvate  (cytosol)
   Genes: 502347.3.peg.1237